Biosynthesis of secondary metabolites - Muntiacus reevesi (Reeves' muntjac) (part 2 of 3)
KEGG pathway mree01110
Organism: Muntiacus reevesi (Reeves' muntjac) (Eukaryotes > Animals > Mammals > Artiodactyla)
Derived from the reference map by orthology, which does not show that the pathway is active here.

Further reactions:
* Pyruvate <=> Acetyl-CoA. Pyruvate + CoA + NAD+ <=> Acetyl-CoA + CO2 + NADH + H+ (R00209, EC 1.2.1.104). Catalysed by pyruvate dehydrogenase E1 component subunit alpha: 136153281, 136154344; pyruvate dehydrogenase E1 component subunit beta: PDHB (136166714); dihydrolipoyl dehydrogenase: 136164576, DLD; pyruvate dehydrogenase E2 component (dihydrolipoyllysine-residue acetyltransferase): DLAT (136174565).
* Oxaloacetate <=> Phosphoenolpyruvate. GTP + Oxaloacetate <=> GDP + Phosphoenolpyruvate + CO2 (R00431, EC 4.1.1.32). Catalysed by phosphoenolpyruvate carboxykinase (GTP): PCK1 (136159467), PCK2 (136171770).
* Oxaloacetate <=> Phosphoenolpyruvate. ITP + Oxaloacetate <=> IDP + Phosphoenolpyruvate + CO2 (R00726, EC 4.1.1.32). Catalysed by phosphoenolpyruvate carboxykinase (GTP): PCK1, PCK2.
* Sinapyl alcohol <=> Syringyl lignin (R03919, EC 1.11.1.7). Catalysed by peroxiredoxin 6: PRDX6 (136168509).
* 3,4-Dihydroxy-L-phenylalanine <=> Dopamine. 3,4-Dihydroxy-L-phenylalanine <=> Dopamine + CO2 (R02080, EC 4.1.1.28). Catalysed by aromatic-L-amino-acid/L-tryptophan decarboxylase: DDC.
* Dopamine <=> 3,4-Dihydroxyphenylacetaldehyde. Dopamine + H2O + Oxygen <=> 3,4-Dihydroxyphenylacetaldehyde + Ammonia + Hydrogen peroxide (R04300, EC 1.4.3.21, 1.4.3.4). Catalysed by monoamine oxidase: MAOA (136153344), MAOB (136153814); primary-amine oxidase: AOC2 (136148974), 136149554, 136149556, 136149557.
* L-Tyrosine <=> 3-(4-Hydroxyphenyl)pyruvate. L-Tyrosine + H2O + Oxygen <=> 3-(4-Hydroxyphenyl)pyruvate + Ammonia + Hydrogen peroxide (R00729, EC 1.4.3.2). Catalysed by L-amino-acid oxidase: 136151380, IL4I1 (136161557).
* L-Tyrosine <=> 3,4-Dihydroxy-L-phenylalanine. L-Tyrosine + Oxygen <=> 3,4-Dihydroxy-L-phenylalanine + H2O (R00731, EC 1.14.18.1). Catalysed by tyrosinase: TYR (136168964).
* L-Tyrosine <=> 3-(4-Hydroxyphenyl)pyruvate. L-Tyrosine + 2-Oxoglutarate <=> 3-(4-Hydroxyphenyl)pyruvate + L-Glutamate (R00734, EC 2.6.1.1, 2.6.1.5). Catalysed by tyrosine aminotransferase: TAT; aspartate aminotransferase, cytoplasmic: GOT1, GOT1L1; aspartate aminotransferase, mitochondrial: GOT2.
* L-Tyrosine <=> Tyramine. L-Tyrosine <=> Tyramine + CO2 (R00736, EC 4.1.1.28). Catalysed by aromatic-L-amino-acid/L-tryptophan decarboxylase: DDC.
* Tyramine <=> Dopamine. Tyramine + Oxygen + NADH + H+ <=> Dopamine + NAD+ + H2O (R02383, EC 1.14.18.1). Catalysed by tyrosinase: TYR.
* L-Tyrosine <=> 3,4-Dihydroxy-L-phenylalanine. L-Tyrosine + Tetrahydrobiopterin + Oxygen <=> 3,4-Dihydroxy-L-phenylalanine + 4a-Hydroxytetrahydrobiopterin (R07212, EC 1.14.16.2). Catalysed by tyrosine 3-monooxygenase: TH (136169005).
* Coniferyl alcohol <=> Guaiacyl lignin (R02596, EC 1.11.1.7). Catalysed by peroxiredoxin 6: PRDX6.
* 4-Coumaryl alcohol <=> p-Hydroxyphenyl lignin (R04007, EC 1.11.1.7). Catalysed by peroxiredoxin 6: PRDX6.
* Dimethylallyl diphosphate <=> tRNA containing 6-isopentenyladenosine. Dimethylallyl diphosphate + tRNA adenine <=> Diphosphate + tRNA containing 6-isopentenyladenosine (R01122, EC 2.5.1.75). Catalysed by tRNA dimethylallyltransferase: TRIT1 (136153704).
* Menaquinone <=> Menaquinol. Menaquinone + H+ + NADH <=> Menaquinol + NAD+ (R02964, EC 1.6.5.2). Catalysed by NAD(P)H dehydrogenase (quinone): NQO1 (136161128).
* Menaquinol <=> 2,3-Epoxymenaquinone. 2,3-Epoxymenaquinone + Gla protein + H2O <=> Menaquinol + Gla protein precursor + CO2 + Oxygen (R09991, EC 4.1.1.90). Catalysed by vitamin K-dependent gamma-carboxylase: GGCX (136164319).
* Menaquinone <=> 2,3-Epoxymenaquinone. 2,3-Epoxymenaquinone + Dithiothreitol <=> Menaquinone + Oxidized dithiothreitol + H2O (R09992, EC 1.17.4.4). Catalysed by vitamin-K-epoxide reductase (warfarin-sensitive): VKORC1 (136160697), VKORC1L1 (136160726).
* Phylloquinol <=> Phylloquinone. Phylloquinone + NADH + H+ <=> Phylloquinol + NAD+ (R03816, EC 1.6.5.2). Catalysed by NAD(P)H dehydrogenase (quinone): NQO1.
* Phylloquinone <=> Vitamin K1 epoxide. Phylloquinone + Oxidized dithiothreitol + H2O <=> Vitamin K1 epoxide + Dithiothreitol (R03511, EC 1.17.4.4). Catalysed by vitamin-K-epoxide reductase (warfarin-sensitive): VKORC1, VKORC1L1.
* Phylloquinol <=> Vitamin K1 epoxide. Gla protein + Vitamin K1 epoxide + H2O <=> Gla protein precursor + Phylloquinol + CO2 + Oxygen (R05144, EC 4.1.1.90). Catalysed by vitamin K-dependent gamma-carboxylase: GGCX.
* L-Histidine <=> Histamine. L-Histidine <=> Histamine + CO2 (R01167, EC 4.1.1.22). Catalysed by histidine decarboxylase: HDC (136171984).
* 2-Oxoglutarate <=> Succinyl-CoA. 2-Oxoglutarate + CoA + NAD+ <=> Succinyl-CoA + CO2 + NADH + H+ (R08549, EC 1.2.1.105). Catalysed by 2-oxoglutarate dehydrogenase E1 component: OGDHL (136158182), OGDH (136171199); dihydrolipoyl dehydrogenase: 136164576, DLD; 2-oxoglutarate dehydrogenase E2 component (dihydrolipoamide succinyltransferase): DLST (136171505).
* L-Glutamate <=> L-Glutamyl 5-phosphate. ATP + L-Glutamate <=> ADP + L-Glutamyl 5-phosphate (R00239, EC 2.7.2.11). Catalysed by delta-1-pyrroline-5-carboxylate synthetase: ALDH18A1 (136160004).
* L-Glutamate <=> N-Acetyl-L-glutamate. Acetyl-CoA + L-Glutamate <=> CoA + N-Acetyl-L-glutamate (R00259, EC 2.3.1.1). Catalysed by N-acetylglutamate synthase: NAGS (136149858).
* Uroporphyrinogen I <=> Coproporphyrinogen I. Uroporphyrinogen I <=> Coproporphyrinogen I + 4 CO2 (R04972, EC 4.1.1.37). Catalysed by uroporphyrinogen decarboxylase: UROD.
* Coproporphyrinogen III <=> Coproporphyrin III. Coproporphyrinogen III + 3 Oxygen <=> Coproporphyrin III + 3 Hydrogen peroxide (R04178, EC 1.3.3.15). Catalysed by protoporphyrinogen/coproporphyrinogen III oxidase: PPOX.
* Heme <=> Biliverdin. Heme + 3 [Reduced NADPH---hemoprotein reductase] + 3 Oxygen <=> Biliverdin + CO + Fe2+ + 3 [Oxidized NADPH---hemoprotein reductase] + 3 H2O (R00311, EC 1.14.14.18). Catalysed by heme oxygenase 1: HMOX1 (136170469).
* Heme <=> Heme O. Heme + H2O + trans,trans-Farnesyl diphosphate <=> Heme O + Diphosphate (R07411, EC 2.5.1.141). Catalysed by heme o synthase: COX10 (136149704).
* Heme O <=> Heme A. Heme O + H2O + 2 Acceptor <=> Heme A + 2 Reduced acceptor (R07412, EC 1.17.99.9). Catalysed by heme a synthase: COX15 (136160039).
* 3-Phospho-D-glycerate <=> 3-Phospho-D-glyceroyl phosphate. ATP + 3-Phospho-D-glycerate <=> ADP + 3-Phospho-D-glyceroyl phosphate (R01512, EC 2.7.2.3). Catalysed by phosphoglycerate kinase: PGK2 (136151880), PGK1 (136154180).
* 3-Phospho-D-glycerate <=> 3-Phosphonooxypyruvate. 3-Phospho-D-glycerate + NAD+ <=> 3-Phosphonooxypyruvate + NADH + H+ (R01513, EC 1.1.1.95). Catalysed by D-3-phosphoglycerate dehydrogenase / 2-oxoglutarate reductase: PHGDH (136162627).
* L-Serine <=> Pyruvate. L-Serine <=> Pyruvate + Ammonia (R00220, EC 4.3.1.17, 4.3.1.19). Catalysed by L-serine/L-threonine ammonia-lyase: SDS (136145689), SDSL (136145985).
* L-Serine <=> O-Phospho-L-serine. O-Phospho-L-serine + H2O <=> L-Serine + Orthophosphate (R00582, EC 3.1.3.3). Catalysed by phosphoserine phosphatase: PSPH (136160717).
* O-Phospho-L-serine <=> 3-Phosphonooxypyruvate. O-Phospho-L-serine + 2-Oxoglutarate <=> 3-Phosphonooxypyruvate + L-Glutamate (R04173, EC 2.6.1.52). Catalysed by phosphoserine aminotransferase: PSAT1 (136148407).
* L-Serine <=> L-Cysteine. L-Serine + Hydrogen sulfide <=> L-Cysteine + H2O (R00891, EC 4.2.1.22). Catalysed by cystathionine beta-synthase: CBS (136173443).
* L-Serine <=> L-Cystathionine. L-Serine + L-Homocysteine <=> L-Cystathionine + H2O (R01290, EC 4.2.1.22). Catalysed by cystathionine beta-synthase: CBS.
* L-Cystathionine <=> L-Cysteine. L-Cystathionine + H2O <=> L-Cysteine + Ammonia + 2-Oxobutanoate (R01001, EC 4.4.1.1). Catalysed by cystathionine gamma-lyase: CTH (136150275).
* L-Cystathionine <=> L-Homocysteine. L-Cystathionine + H2O <=> L-Homocysteine + Ammonia + Pyruvate (R01286, EC 4.4.1.13). Catalysed by kynurenine---oxoglutarate transaminase / cysteine-S-conjugate beta-lyase / glutamine---phenylpyruvate transaminase: KYAT3 (136149339), KYAT1 (136163721).
* L-Homocysteine <=> L-Methionine. 5-Methyltetrahydrofolate + L-Homocysteine <=> Tetrahydrofolate + L-Methionine (R00946, EC 2.1.1.13). Catalysed by 5-methyltetrahydrofolate--homocysteine methyltransferase: MTR (136159723).
* 2-Oxo-5-methylthiopentanoic acid <=> Homomethionine. 2-Oxo-5-methylthiopentanoic acid + L-Amino acid <=> Homomethionine + 2-Oxo acid (R08622, EC 2.6.1.-). Catalysed by branched-chain amino acid aminotransferase: BCAT2, BCAT1.
* L-Homocysteine <=> L-Methionine. Betaine + L-Homocysteine <=> N,N-Dimethylglycine + L-Methionine (R02821, EC 2.1.1.5). Catalysed by betaine-homocysteine S-methyltransferase: 136171955.
* L-Homocysteine <=> L-Methionine. S-Methyl-L-methionine + L-Homocysteine <=> 2 L-Methionine (R11063, EC 2.1.1.10). Catalysed by homocysteine S-methyltransferase: 136172488.
* D-Glycerate <=> 2-Phospho-D-glycerate. D-Glycerate + ATP <=> 2-Phospho-D-glycerate + ADP (R08572, EC 2.7.1.165). Catalysed by glycerate 2-kinase: GLYCTK (136167805).
* 2-Phospho-D-glycerate <=> Phosphoenolpyruvate. 2-Phospho-D-glycerate <=> Phosphoenolpyruvate + H2O (R00658, EC 4.2.1.11). Catalysed by enolase 1/2/3: ENO3 (136149098), ENO2 (136160065), ENO1 (136168406); enolase 4: ENO4 (136160151).
* 2-Phospho-D-glycerate <=> 3-Phospho-D-glycerate (R01518, EC 5.4.2.11). Catalysed by 2,3-bisphosphoglycerate-dependent phosphoglycerate mutase: PGAM1 (136160017), PGAM2 (136166526); bisphosphoglycerate/phosphoglycerate mutase: BPGM (136170847).
* Ammonia <=> L-Glutamine. L-Glutamine + H2O <=> L-Glutamate + Ammonia (R00256, EC 3.5.1.2, 6.3.5.5). Catalysed by glutaminase: GLS (136165052), GLS2 (136167324); carbamoyl-phosphate synthase / aspartate carbamoyltransferase / dihydroorotase: CAD.
* L-Proline <=> (S)-1-Pyrroline-5-carboxylate. L-Proline + NAD+ <=> (S)-1-Pyrroline-5-carboxylate + NADH + H+ (R01248, EC 1.5.1.2). Catalysed by pyrroline-5-carboxylate reductase: PYCR3 (136145255), PYCR1 (136149116), PYCR2 (136168996).
* L-Proline <=> (S)-1-Pyrroline-5-carboxylate. L-Proline + NADP+ <=> (S)-1-Pyrroline-5-carboxylate + NADPH + H+ (R01251, EC 1.5.1.2). Catalysed by pyrroline-5-carboxylate reductase: PYCR3, PYCR1, PYCR2.
* L-Proline <=> (S)-1-Pyrroline-5-carboxylate. L-Proline + Quinone <=> (S)-1-Pyrroline-5-carboxylate + Hydroquinone (R01253, EC 1.5.5.2). Catalysed by proline dehydrogenase: PRODH (136145713).
* ATP + Glycerol <=> ADP + sn-Glycerol 3-phosphate (R00847, EC 2.7.1.30). Catalysed by glycerol kinase: GK2 (136153039), GK (136153628).
* ATP + Glycerone <=> ADP + Glycerone phosphate (R01011, EC 2.7.1.29). Catalysed by triose/dihydroxyacetone kinase / FAD-AMP lyase (cyclizing): TKFC (136169600).
* ADP <=> ATP. ATP + H2O <=> ADP + Orthophosphate (R00086, EC 3.6.1.15, 3.6.1.5, 3.6.1.-). Catalysed by adenosinetriphosphatase: ENTPD2 (136162621); apyrase: ENTPD1 (136160007), ENTPD8 (136163582), ENTPD3 (136166593); nucleoside-triphosphatase: NTPCR (136158063).
* ATP + 1-Acylglycerol <=> ADP + 1-Acyl-sn-glycerol 3-phosphate (R02757, EC 2.7.1.94). Catalysed by acylglycerol kinase: AGK (136170492).
* Links 1-Acylglycerol and Glycerol. 1-Acylglycerol + H2O <=> Glycerol + Fatty acid (R01351, EC 3.1.1.23). Catalysed by acylglycerol lipase: MGLL (136166971); abhydrolase domain-containing protein 16A: ABHD16A (136151550).
* Links D-Glyceraldehyde and D-Glycerate. D-Glyceraldehyde + NAD+ + H2O <=> D-Glycerate + NADH + H+ (R01752, EC 1.2.1.3). Catalysed by aldehyde dehydrogenase (NAD+): ALDH2, ALDH1B1, ALDH3A2; aldehyde dehydrogenase family 9 member A1: ALDH9A1; aldehyde dehydrogenase family 7 member A1: ALDH7A1.
* Links Triacylglycerol and 1,2-Diacyl-sn-glycerol. Triacylglycerol + H2O <=> 1,2-Diacyl-sn-glycerol + Fatty acid (R02250, EC 3.1.1.3). Catalysed by bile salt-stimulated lipase: CEL (136162636); patatin-like phospholipase domain-containing protein 3: 136160495, 136160500, 136169968; pancreatic triacylglycerol lipase: PNLIP (136158333); pancreatic lipase-related protein 1: PNLIPRP1 (136157296); pancreatic lipase-related protein 2: 136158334; pancreatic lipase-related protein 3: PNLIPRP3 (136157295); gastric triacylglycerol lipase: 136158213; patatin-like phospholipase domain-containing protein 2: PNPLA2 (136169872); hepatic triacylglycerol lipase: LIPC (136172294); endothelial lipase: LIPG (136167675).
* 1,2-Diacyl-sn-glycerol <=> Phosphatidate. Phosphatidate + H2O <=> 1,2-Diacyl-sn-glycerol + Orthophosphate (R02239, EC 3.1.3.4). Catalysed by phospholipid phosphatase: PLPP1 (136146740), PLPP3 (136151179), PLPP2 (136156038), 136156872; phosphatidate phosphatase LPIN: LPIN3 (136159603), LPIN1 (136163845), LPIN2 (136166384); diacylglycerol diphosphate phosphatase / phosphatidate phosphatase: PLPP5 (136143866), PLPP4 (136158345).
* Phosphatidylserine <=> Phosphatidylethanolamine. Phosphatidylserine <=> Phosphatidylethanolamine + CO2 (R02055, EC 4.1.1.65). Catalysed by phosphatidylserine decarboxylase: PISD (136146077).
* Phosphatidylethanolamine <=> Phosphatidate. Phosphatidylethanolamine + H2O <=> Ethanolamine + Phosphatidate (R02051, EC 3.1.4.4). Catalysed by phospholipase D1/2: PLD2 (136149279), PLD1 (136173751); phospholipase D3/4: PLD4 (136147386), PLD3 (136161339).
* Phosphatidate <=> CDP-diacylglycerol. CTP + Phosphatidate <=> Diphosphate + CDP-diacylglycerol (R01799, EC 2.7.7.41). Catalysed by phosphatidate cytidylyltransferase: CDS1 (136152935), CDS2 (136159348).
* Phosphatidylcholine <=> Phosphatidate. Phosphatidylcholine + H2O <=> Phosphatidate + Choline (R01310, EC 3.1.4.4). Catalysed by phospholipase D1/2: PLD2, PLD1; phospholipase D3/4: PLD4, PLD3.
* Phosphatidate <=> 1-Acyl-sn-glycerol 3-phosphate. Phosphatidate + CoA <=> 1-Acyl-sn-glycerol 3-phosphate + Acyl-CoA (R02241, EC 2.3.1.51). Catalysed by lysophosphatidate acyltransferase: AGPAT1 (136151644), AGPAT2 (136163644); lysocardiolipin and lysophospholipid acyltransferase: LCLAT1 (136164153); lysophospholipid acyltransferase 1/2: MBOAT1 (136151267), MBOAT2 (136163822); lysophosphatidic acid acyltransferase / lysophosphatidylinositol acyltransferase: AGPAT4 (136163291), AGPAT3 (136173753); lysophosphatidiate acyltransferase: AGPAT5 (136176700).
* 1,2-Diacyl-sn-glycerol <=> Phosphatidate. ATP + 1,2-Diacyl-sn-glycerol <=> ADP + Phosphatidate (R02240, EC 2.7.1.107). Catalysed by diacylglycerol kinase (ATP): DGKH (136144230), DGKE (136149292), DGKQ (136152667), DGKK (136153523), DGKD (136154799), DGKA (136167360), DGKI (136170534), DGKB (136170801), DGKG (136173052), DGKZ (136176064).
* Links Triacylglycerol and 1,2-Diacyl-sn-glycerol. Triacylglycerol + CoA <=> 1,2-Diacyl-sn-glycerol + Acyl-CoA (R02251, EC 2.3.1.20). Catalysed by diacylglycerol O-acyltransferase 1: DGAT1 (136145221); diacylglycerol O-acyltransferase 2: DGAT2 (136174238); 2-acylglycerol O-acyltransferase 3: 136157407.
* Phosphatidylcholine <=> (9Z,12Z,15Z)-Octadecatrienoic acid. Phosphatidylcholine + H2O <=> 1-Acyl-sn-glycero-3-phosphocholine + (9Z,12Z,15Z)-Octadecatrienoic acid (R07859, EC 3.1.1.4). Catalysed by secretory phospholipase A2: PLA2G1B (136145436), PLA2G3 (136146053), PLA2G12A (136148022), 136157368, PLA2G12B (136159852), PLA2G2E (136163063), 136163064, 136163065, 136163066, PLA2G5 (136163067), PLA2G2F (136163068), 136164074, 136164075, PLA2G2C (136164667); phospholipase B1, membrane-associated: PLB1 (136163961); cytosolic phospholipase A2: PLA2G4A (136169449), PLA2G4F (136171591), PLA2G4B (136171701), PLA2G4D (136172223), PLA2G4E (136172613); calcium-independent phospholipase A2: PLA2G6 (136173924); HRAS-like suppressor 3: 136169667.
* Phosphatidylcholine <=> (9Z,12Z,15Z)-Octadecatrienoic acid. Phosphatidylcholine + H2O <=> 2-Acyl-sn-glycero-3-phosphocholine + (9Z,12Z,15Z)-Octadecatrienoic acid (R07860, EC 3.1.1.32). Catalysed by HRAS-like suppressor 3: 136169667.
* Phosphatidylethanolamine <=> 1,2-Diacyl-sn-glycerol. Phosphatidylethanolamine + H2O <=> 1,2-Diacyl-sn-glycerol + Ethanolamine phosphate (R02052, EC 3.1.4.62). Catalysed by sphingomyelin synthase / ceramide phosphoethanolamine synthase / phosphatidylethanolamine phospholipase C: SGMS2 (136147972), SGMS1 (136159950); ceramide phosphoethanolamine synthase / phosphatidylethanolamine phospholipase C: SAMD8 (136159887).
* Phosphatidylethanolamine <=> Phosphatidyl-N-methylethanolamine. S-Adenosyl-L-methionine + Phosphatidylethanolamine <=> S-Adenosyl-L-homocysteine + Phosphatidyl-N-methylethanolamine (R02056, EC 2.1.1.17). Catalysed by phosphatidylethanolamine/phosphatidyl-N-methylethanolamine N-methyltransferase: PEMT (136149351).
* Phosphatidyl-N-methylethanolamine <=> Phosphatidyl-N-dimethylethanolamine. S-Adenosyl-L-methionine + Phosphatidyl-N-methylethanolamine <=> S-Adenosyl-L-homocysteine + Phosphatidyl-N-dimethylethanolamine (R03424, EC 2.1.1.71). Catalysed by phosphatidylethanolamine/phosphatidyl-N-methylethanolamine N-methyltransferase: PEMT.
* Phosphatidyl-N-dimethylethanolamine <=> Phosphatidylcholine. S-Adenosyl-L-methionine + Phosphatidyl-N-dimethylethanolamine <=> S-Adenosyl-L-homocysteine + Phosphatidylcholine (R01320, EC 2.1.1.71). Catalysed by phosphatidylethanolamine/phosphatidyl-N-methylethanolamine N-methyltransferase: PEMT.
* Phosphatidylethanolamine <=> 1,2-Diacyl-sn-glycerol. CDP-ethanolamine + 1,2-Diacyl-sn-glycerol <=> CMP + Phosphatidylethanolamine (R02057, EC 2.7.8.1). Catalysed by ethanolaminephosphotransferase: SELENOI (136163900); choline/ethanolamine phosphotransferase: CEPT1 (136147691).
* Phosphatidylserine <=> Phosphatidylethanolamine. Phosphatidylethanolamine + L-Serine <=> Phosphatidylserine + Ethanolamine (R07376, EC 2.7.8.29). Catalysed by phosphatidylserine synthase 2: PTDSS2 (136169890).
* ADP <=> ATP. ATP + NDP <=> ADP + Nucleoside triphosphate (R00331, EC 2.7.4.6). Catalysed by nucleoside-diphosphate kinase: 136150292, NME1 (136150293), NME4 (136158419), NME3 (136160417), NME6 (136166869), 136167833, NME7 (136168334); adenylate/nucleoside-diphosphate kinase: AK9 (136150705).
* L-Ornithine <=> L-Glutamate 5-semialdehyde. L-Ornithine + 2-Oxoglutarate <=> L-Glutamate 5-semialdehyde + L-Glutamate (R00667, EC 2.6.1.13). Catalysed by ornithine--oxo-acid transaminase: OAT (136160194).
* L-Glutamate 5-semialdehyde <=> L-Glutamyl 5-phosphate. L-Glutamate 5-semialdehyde + Orthophosphate + NADP+ <=> L-Glutamyl 5-phosphate + NADPH + H+ (R03313, EC 1.2.1.41). Catalysed by delta-1-pyrroline-5-carboxylate synthetase: ALDH18A1.
* L-Ornithine <=> Putrescine. L-Ornithine <=> Putrescine + CO2 (R00670, EC 4.1.1.17). Catalysed by ornithine decarboxylase: ODC1 (136163836), 136164091.
* N-Methylputrescine <=> 1-Methylpyrrolinium. N-Methylputrescine + Oxygen + H+ <=> 1-Methylpyrrolinium + Hydrogen peroxide + Ammonia (R04027, EC 1.4.3.21). Catalysed by primary-amine oxidase: AOC2, 136149554, 136149556, 136149557.
* S-Adenosylmethioninamine + Putrescine <=> Spermidine. S-Adenosylmethioninamine + Putrescine <=> 5'-Methylthioadenosine + Spermidine (R01920, EC 2.5.1.16). Catalysed by spermidine synthase: SRM (136169046).
* sn-Glycerol 3-phosphate <=> Glycerone phosphate. sn-Glycerol 3-phosphate + NAD+ <=> Glycerone phosphate + NADH + H+ (R00842, EC 1.1.1.8). Catalysed by glycerol-3-phosphate dehydrogenase (NAD+): GPD1L (136166540), GPD1 (136167144).
* sn-Glycerol 3-phosphate <=> Glycerone phosphate. sn-Glycerol 3-phosphate + FAD <=> Glycerone phosphate + FADH2 (R00848, EC 1.1.5.3). Catalysed by glycerol-3-phosphate dehydrogenase: GPD2 (136165315).
* sn-Glycerol 3-phosphate <=> 1-Acyl-sn-glycerol 3-phosphate. sn-Glycerol 3-phosphate + Acyl-CoA <=> 1-Acyl-sn-glycerol 3-phosphate + CoA (R00851, EC 2.3.1.15). Catalysed by glycerol-3-phosphate O-acyltransferase 1/2: GPAM (136160129), GPAT2 (136163034).
* D-Ribulose 5-phosphate <=> D-Xylulose 5-phosphate (R01529, EC 5.1.3.1). Catalysed by ribulose-phosphate 3-epimerase: RPE (136164951).
* 4-Hydroxy-3-polyprenylbenzoate <=> 3,4-Dihydroxy-5-polyprenylbenzoate. 4-Hydroxy-3-polyprenylbenzoate + 2 Reduced [2Fe-2S] ferredoxin + Oxygen + 2 H+ <=> 3,4-Dihydroxy-5-polyprenylbenzoate + 2 Oxidized [2Fe-2S] ferredoxin + H2O (R08770, EC 1.14.15.45). Catalysed by 4-hydroxy-3-polyprenylbenzoate 5-hydroxylase / 2-methoxy-6-polyprenylphenol 4-hydroxylase: COQ6 (136172274).
* 3,4-Dihydroxy-5-polyprenylbenzoate <=> 3-Methoxy-4-hydroxy-5-polyprenylbenzoate. 3,4-Dihydroxy-5-polyprenylbenzoate + S-Adenosyl-L-methionine <=> 3-Methoxy-4-hydroxy-5-polyprenylbenzoate + S-Adenosyl-L-homocysteine (R08771, EC 2.1.1.114). Catalysed by polyprenyldihydroxybenzoate methyltransferase / 3-demethylubiquinol 3-O-methyltransferase: COQ3 (136150635).
* 3-Methoxy-4-hydroxy-5-polyprenylbenzoate <=> 2-Polyprenyl-6-methoxyphenol. 3-Methoxy-4-hydroxy-5-polyprenylbenzoate <=> 2-Polyprenyl-6-methoxyphenol + CO2 (R08772, EC 4.1.1.130). Catalysed by 4-hydroxy-3-methoxy-5-polyprenylbenzoate decarboxylase: COQ4 (136163742).
* 2-Polyprenyl-6-methoxyphenol <=> 2-Polyprenyl-6-methoxy-1,4-benzoquinone. 2-Polyprenyl-6-methoxyphenol + Oxygen <=> 2-Polyprenyl-6-methoxy-1,4-benzoquinone + H2O (R08773, EC 1.14.13.-). Catalysed by 4-hydroxy-3-polyprenylbenzoate 5-hydroxylase / 2-methoxy-6-polyprenylphenol 4-hydroxylase: COQ6.
* 2-Polyprenyl-6-methoxy-1,4-benzoquinone <=> 2-Polyprenyl-3-methyl-6-methoxy-1,4-benzoquinone. 2-Polyprenyl-6-methoxy-1,4-benzoquinone + S-Adenosyl-L-methionine <=> 2-Polyprenyl-3-methyl-6-methoxy-1,4-benzoquinone + S-Adenosyl-L-homocysteine (R08774). Catalysed by 2-methoxy-6-polyprenyl-1,4-benzoquinol methylase: COQ5.
* 2-Polyprenyl-3-methyl-5-hydroxy-6-methoxy-1,4-benzoquinone <=> Ubiquinone. 2-Polyprenyl-3-methyl-5-hydroxy-6-methoxy-1,4-benzoquinone + S-Adenosyl-L-methionine <=> Ubiquinone + S-Adenosyl-L-homocysteine (R08781, EC 2.1.1.64). Catalysed by polyprenyldihydroxybenzoate methyltransferase / 3-demethylubiquinol 3-O-methyltransferase: COQ3.
* 2-Polyprenyl-3-methyl-6-methoxy-1,4-benzoquinone <=> 2-Polyprenyl-3-methyl-5-hydroxy-6-methoxy-1,4-benzoquinone. 2-Polyprenyl-3-methyl-6-methoxy-1,4-benzoquinone + NADH + Oxygen <=> 2-Polyprenyl-3-methyl-5-hydroxy-6-methoxy-1,4-benzoquinone + NAD+ + H2O (R13408, EC 1.14.13.253). Catalysed by 3-demethoxyubiquinone 3-hydroxylase (NADH): COQ7 (136158500).
* D-Fructose 6-phosphate <=> D-Fructose 1,6-bisphosphate. ATP + D-Fructose 6-phosphate <=> ADP + D-Fructose 1,6-bisphosphate (R00756, EC 2.7.1.11). Catalysed by 6-phosphofructokinase 1: PFKP (136159331), PFKM (136167180), PFKL (136173245).
* D-Fructose 1,6-bisphosphate <=> Glycerone phosphate + D-Glyceraldehyde 3-phosphate (R01068, EC 4.1.2.13). Catalysed by fructose-bisphosphate aldolase, class I: ALDOC (136149303), ALDOA (136160653), ALDOB (136176526).
* D-Glyceraldehyde 3-phosphate <=> Glycerone phosphate (R01015, EC 5.3.1.1). Catalysed by triosephosphate isomerase (TIM): TPI1 (136172722).
* D-Glyceraldehyde 3-phosphate <=> 3-Phospho-D-glyceroyl phosphate. D-Glyceraldehyde 3-phosphate + Orthophosphate + NAD+ <=> 3-Phospho-D-glyceroyl phosphate + NADH + H+ (R01061, EC 1.2.1.12). Catalysed by glyceraldehyde 3-phosphate dehydrogenase (phosphorylating): 136152382, GAPDH (136173019); glyceraldehyde-3-phosphate dehydrogenase (phosphorylating), spermatogenic: GAPDHS (136161287).
* D-Glyceraldehyde 3-phosphate + D-Fructose 6-phosphate <=> D-Erythrose 4-phosphate + D-Xylulose 5-phosphate. D-Fructose 6-phosphate + D-Glyceraldehyde 3-phosphate <=> D-Erythrose 4-phosphate + D-Xylulose 5-phosphate (R01067, EC 2.2.1.1). Catalysed by transketolase: TKTL2 (136147971), TKTL1 (136154120), TKT (136166747).
* D-Glyceraldehyde 3-phosphate + Sedoheptulose 7-phosphate <=> D-Xylulose 5-phosphate + D-Ribose 5-phosphate. Sedoheptulose 7-phosphate + D-Glyceraldehyde 3-phosphate <=> D-Ribose 5-phosphate + D-Xylulose 5-phosphate (R01641, EC 2.2.1.1). Catalysed by transketolase: TKTL2, TKTL1, TKT.
* D-Ribose 5-phosphate <=> 5-Phospho-alpha-D-ribose 1-diphosphate. ATP + D-Ribose 5-phosphate <=> AMP + 5-Phospho-alpha-D-ribose 1-diphosphate (R01049, EC 2.7.6.1). Catalysed by ribose-phosphate pyrophosphokinase: PRPS1 (136153179), PRPS2 (136154015), PRPS1L1 (136171224).
* D-Ribose 5-phosphate <=> D-Ribulose 5-phosphate (R01056, EC 5.3.1.6). Catalysed by ribose 5-phosphate isomerase A: RPIA (136164345).
* D-Glyceraldehyde 3-phosphate + Sedoheptulose 7-phosphate <=> D-Erythrose 4-phosphate + D-Fructose 6-phosphate. Sedoheptulose 7-phosphate + D-Glyceraldehyde 3-phosphate <=> D-Erythrose 4-phosphate + D-Fructose 6-phosphate (R08575, EC 2.2.1.2). Catalysed by transaldolase: TALDO1 (136169878).
* D-Fructose 6-phosphate <=> D-Fructose 1,6-bisphosphate. D-Fructose 1,6-bisphosphate + H2O <=> D-Fructose 6-phosphate + Orthophosphate (R00762, EC 3.1.3.11). Catalysed by fructose-1,6-bisphosphatase I: FBP2 (136176462), FBP1 (136176787).
* L-2-Aminoadipate <=> 2-Oxoadipate. L-2-Aminoadipate + 2-Oxoglutarate <=> 2-Oxoadipate + L-Glutamate (R01939, EC 2.6.1.39). Catalysed by kynurenine/2-aminoadipate aminotransferase: 136148547.
* 2-Oxoadipate <=> Glutaryl-CoA. 2-Oxoadipate + CoA + NAD+ <=> Glutaryl-CoA + CO2 + NADH + H+ (R01933, EC 1.2.1.-). Catalysed by dihydrolipoyl dehydrogenase: 136164576, DLD; 2-oxoglutarate dehydrogenase E2 component (dihydrolipoamide succinyltransferase): DLST; 2-oxoadipate dehydrogenase E1 component: DHTKD1 (136159140).
* Glutaryl-CoA <=> Crotonoyl-CoA. Glutaryl-CoA + Electron-transferring flavoprotein <=> Crotonoyl-CoA + Reduced electron-transferring flavoprotein + CO2 (R02488, EC 1.3.8.6). Catalysed by glutaryl-CoA dehydrogenase: GCDH (136155675).
* L-2-Aminoadipate 6-semialdehyde <=> N6-(L-1,3-Dicarboxypropyl)-L-lysine. N6-(L-1,3-Dicarboxypropyl)-L-lysine + NAD+ + H2O <=> L-Glutamate + L-2-Aminoadipate 6-semialdehyde + NADH + H+ (R02313, EC 1.5.1.9). Catalysed by alpha-aminoadipic semialdehyde synthase: AASS (136170493).
